Galactose metabolism in Bifidobacterium angulatum (metagenomic species pangenome msp_1155)
Subsystem of Gut microbiome atlas model msp_1155, a genome-scale metabolic model of Bifidobacterium angulatum (metagenomic species pangenome msp_1155). It holds 15 reactions.
The model file names no subsystems; reactions are grouped by the subsystem or pathway that their identifiers have in BiGG, VMH, KEGG or MetaCyc, so a group may be only a fragment of its pathway.

- UDP-glucose <-> UDP-galactose in the cytosol. UDPglucose 4-epimerase (EC 5.1.3.2), no gene assigned.
- UDP-galactose <-> UDP-D-galacto-1,4-furanose in the cytosol. UDP-D-galactopyranose furanomutase (EC 5.4.99.9), no gene assigned.
- UDP-glucose + D-Galactose 1-phosphate <-> UDP-galactose + Glucose-1-phosphate in the cytosol. UDPglucose:alpha-D-galactose-1-phosphate uridylyltransferase (EC 2.7.7.12), no gene assigned.
- H2O + Galactosylglycerol -> Glycerol + Galactose in the cytosol. Galactosylglycerol galactohydrolase (EC 3.2.1.22), no gene assigned.
- ATP + Galactose -> ADP + D-Galactose 1-phosphate in the cytosol. ATP:D-galactose 1-phosphotransferase (EC 2.7.1.6), no gene assigned.
- H2O + Galactinol -> Galactose + L-Inositol in the cytosol. 1-alpha-D-Galactosyl-myo-inositol galactohydrolase (EC 3.2.1.22), no gene assigned.
- H2O + Epimelibiose -> Galactose + D-Mannose in the cytosol. Epimelibiose galactohydrolase (EC 3.2.1.22), no gene assigned.
- H2O + Melibiitol -> Galactose + Sorbitol in the cytosol. Melibiitol galactohydrolase (EC 3.2.1.22), no gene assigned.
- H2O + Stachyose -> Galactose + Melitose in the cytosol. a-galactosidase (stachyose) (EC 3.2.1.22), no gene assigned.
- H2O + Melitose -> Sucrose + Galactose in the cytosol. Raffinose galactohydrolase (EC 3.2.1.22), no gene assigned.
- H2O + Sucrose -> D-Glucose + D-Fructose in the cytosol. alpha-D-Glucoside glucohydrolase (EC 3.2.1.20, 3.2.1.26, 3.2.1.48), no gene assigned.
- H2O + Melitose -> D-Fructose + Melibiose in the cytosol. Raffinose fructohydrolase (EC 3.2.1.26), no gene assigned.
- H2O + Melibiose -> D-Glucose + Galactose in the cytosol. alpha-D-Glucoside glucohydrolase (EC 3.2.1.20, 3.2.1.22), no gene assigned.
- H2O + Stachyose -> D-Fructose + Manninotriose in the cytosol. Stachyose fructohydrolase (EC 3.2.1.26), no gene assigned.
- H2O + Manninotriose -> Galactose + Melibiose in the cytosol. rxn03838 (EC 3.2.1.22), no gene assigned.